Arginine and proline metabolism in an organism or community that the file does not name
Subsystem of Cyanothece_SEED_model (vivarium-collective/cdFBA), a genome-scale metabolic model of an organism or community that the file does not name. It holds 17 reactions and 15 genes.
The model file names no subsystems; reactions are grouped by the subsystem or pathway that their identifiers have in BiGG, VMH, KEGG or MetaCyc, so a group may be only a fragment of its pathway.

- H2O + H+ + Creatinine <-> NH3 + N-Methylhydantoin in the cytosol_0. Creatinine iminohydrolase (EC 3.5.4.21), encoded by fig_codA_unknown.
- NH3 + 2,5-Dioxopentanoate -> H2O + H+ + 1-Pyrroline-4-hydroxy-2-carboxylate in the cytosol_0. 1-Pyrroline-4-hydroxy-2-carboxylate aminohydrolase (decyclizing) (EC 3.5.4.22), encoded by fig|6666666.590271.peg.2203.
- L-Arginine + H+ -> CO2 + Agmatine in the cytosol_0. L arginine carboxy lyase agmatine forming (EC 4.1.1.19), encoded by fig_FEK30_RS14255 and fig_FEK30_RS14270 and fig_FEK30_RS10955.
- H2O + Agmatine -> Urea + Putrescine in the cytosol_0. Agmatine amidinohydrolase (EC 3.5.3.11), encoded by fig_FEK30_RS08815 or fig_FEK30_RS13090.
- NAD + L-Proline <-> NADH + H+ + 1-Pyrroline-5-carboxylate in the cytosol_0. L-Proline:NAD+ 5-oxidoreductase (EC 1.5.1.2), encoded by fig_FEK30_RS13925.
- NADPH + n-acetylglutamyl-phosphate -> NADP + Phosphate + 2-Acetamido-5-oxopentanoate in the cytosol_0. N acetyl L glutamate 5 semialdehyde NADP plus 5 oxidoreductase phosphrylating (EC 1.2.1.38), encoded by fig_FEK30_RS14775.
- L-Glutamate + 2-Acetamido-5-oxopentanoate -> 2-Oxoglutarate + N-Acetylornithine in the cytosol_0. N2 Acetyl L ornithine 2 oxoglutarate aminotransferase (EC 2.6.1.11), encoded by fig_FEK30_RS05685.
- L-Glutamate + N-Acetylornithine <-> Ornithine + N-Acetyl-L-glutamate in the cytosol_0. N2-Acetyl-L-ornithine:L-glutamate N-acetyltransferase (EC 2.3.1.35), encoded by fig_FEK30_RS09790.
- Ornithine + H+ -> CO2 + Putrescine in the cytosol_0. L ornithine carboxy lyase putrescine forming (EC 4.1.1.17), encoded by fig_FEK30_RS07475.
- Ornithine + Carbamoylphosphate -> Phosphate + Citrulline + 2 H+ in the cytosol_0. Carbamoyl-phosphate:L-ornithine carbamoyltransferase (EC 2.1.3.3), encoded by fig_FEK30_RS07475.
- Carbamoylphosphate + N-Acetylornithine -> Phosphate + 2 H+ + N-Acetyl-L-citrulline in the cytosol_0. carbamoyl-phosphate:N2-acetyl-L-ornithine carbamoyltransferase (EC 2.1.3.9), encoded by fig_FEK30_RS07475.
- ATP + L-Glutamate + H+ <-> ADP + L-Glutamyl 5-phosphate in the cytosol_0. ATP:L-glutamate 5-phosphotransferase (EC 2.7.2.11), encoded by fig_FEK30_RS14775.
- NADPH + L-Glutamyl 5-phosphate -> NADP + Phosphate + L-Glutamate5-semialdehyde in the cytosol_0. L glutamate 5 semialdehyde NADP plus 5 oxidoreductase phosphorylating (EC 1.2.1.41), encoded by fig_FEK30_RS02735 or fig_FEK30_RS07005.
- L-Glutamate5-semialdehyde -> H2O + H+ + 1-Pyrroline-5-carboxylate in the cytosol_0. L-glutamate 5-semialdehyde dehydratase (spontaneous), encoded by fig_FEK30_RS09000.
- H2O + NAD + L-Glutamate5-semialdehyde -> NADH + L-Glutamate + 2 H+ in the cytosol_0. L-Glutamate 5-semialdehyde:NAD+ oxidoreductase (EC 1.5.1.12), encoded by fig_FEK30_RS09000.
- Acetyl-CoA + L-Glutamate -> CoA + H+ + N-Acetyl-L-glutamate in the cytosol_0. Acetyl-CoA:L-glutamate N-acetyltransferase (EC 2.3.1.1), encoded by fig_FEK30_RS09790.
- L-Glutamate5-semialdehyde + L-Glutamate -> 2-Oxoglutarate + Ornithine in the cytosol_0. L-Ornithine:2-oxo-acid aminotransferase (EC 2.6.1.13), encoded by unknown gene.

Genes: fig_FEK30_RS14775, fig_FEK30_RS09790, fig_codA_unknown, fig_FEK30_RS07475, fig|6666666.590271.peg.2203, fig_FEK30_RS09000, fig_FEK30_RS14255, fig_FEK30_RS14270, fig_FEK30_RS10955, fig_FEK30_RS08815, fig_FEK30_RS13090, fig_FEK30_RS02735, fig_FEK30_RS07005, fig_FEK30_RS13925, fig_FEK30_RS05685